AGORA2 Lactobacillus iners 7 1 47FAA: Nucleotide salvage pathway
Organism: Lactobacillus iners 7 1 47FAA
4 reactions and 4 genes.
Reactions are grouped by the subsystem they have in other AGORA2 strains.

1. Adenine Phosphoribosyltransferase (ADPT), EC 2.4.2.7, 2.4.2.8
   Adenine + 5-Phospho-alpha-D-ribose 1-diphosphate => AMP + Diphosphate  (cytoplasm)
   Genes: HMPREF1027_RS00080
   Rhea 16612; KEGG R00190; MetaNetX MNXR95482

2. Guanine Phosphoribosyltransferase (GUAPRT), EC 2.4.2.22, 2.4.2.7, 2.4.2.8
   Guanine + 5-Phospho-alpha-D-ribose 1-diphosphate => GMP + Diphosphate  (cytoplasm)
   Genes: HMPREF1027_RS01155
   Rhea 25427; KEGG R01229; MetaNetX MNXR100409

3. Hypoxanthine Phosphoribosyltransferase (Hypoxanthine) (HXPRT), EC 2.4.2.8
   Hypoxanthine + 5-Phospho-alpha-D-ribose 1-diphosphate => IMP + Diphosphate  (cytoplasm)
   Genes: HMPREF1027_RS01155
   Rhea 17976; KEGG R01132; MetaNetX MNXR100752

4. uracil phosphoribosyltransferase (UPPRT), EC 2.4.2.9
   5-Phospho-alpha-D-ribose 1-diphosphate + uracil => Diphosphate + UMP  (cytoplasm)
   Genes: HMPREF1027_RS01545 and HMPREF1027_RS03995
   KEGG R00966; MetaNetX MNXR105142